One subsystem of Path2Models BMID000000142556, a genome-scale metabolic model of Sulfolobus islandicus LAL14/1: 10 reactions and 8 genes.
The model assigns no subsystems; reactions are grouped by the KEGG pathway of their KEGG reaction, so a group may be only a fragment of its pathway. Arrows are two-way because the pipeline did not curate directions.

1. CTP:riboflavin 5'-phosphotransferase, EC 2.7.1.161
   H(+) + CDP + flavin mononucleotide <=> riboflavin + CTP(3-)  (intracellular)
   Genes: SIL_RS05640 [SiL_1131]

2. 6,7-Dimethyl-8-(1-D-ribityl)lumazine:6,7-dimethyl-8-(1-D-ribityl)lumazine 2,3-butanediyltransferase, EC 2.5.1.9
   H(+) + riboflavin + 5-amino-6-(D-ribitylamino)uracil <=> H(+) + 2 6,7-dimethyl-8-(1-D-ribityl)lumazine  (intracellular)
   Genes: ribC [SiL_1590]

3. 5-amino-6-(D-ribitylamino)uracil butanedionetransferase, EC 2.5.1.78, 2.5.1.9
   H(+) + 6,7-dimethyl-8-(1-D-ribityl)lumazine + 2 H2O + phosphate <=> H(+) + 1-deoxy-L-glycero-tetrulose 4-phosphate + 5-amino-6-(D-ribitylamino)uracil  (intracellular)
   Genes: ribH [SiL_1591]

4. D-ribulose 5-phosphate formate-lyase (L-3,4-dihydroxybutan-2-one 4-phosphate-forming), EC 4.1.99.12
   H(+) + 1-deoxy-L-glycero-tetrulose 4-phosphate + formate <=> D-ribulose 5-phosphate(2-)  (intracellular)
   Genes: SIL_RS07970 [SiL_1589]

5. ATP:riboflavin 5'-phosphotransferase, EC 2.7.1.26
   H(+) + flavin mononucleotide + ADP <=> riboflavin + ATP  (intracellular)
   Genes: SIL_RS05640 [SiL_1131]

6. 2,5-diamino-6-(5-phospho-D-ribitylamino)pyrimidin-4(3H)-one:NAD+ 1'-oxidoreductase, EC 1.1.1.302
   H(+) + NADH(2-) + 2,5-diamino-4-hydroxy-6-(5-phosphonatoribosylamino)pyrimidine(3-) <=> 2,5-diamino-6-(1-D-ribitylamino)pyrimidin-4(3H)-one 5'-phosphate + NAD(+)  (intracellular)
   Genes: SIL_RS02570 [SiL_0521]

7. 2,5-diamino-6-(5-phospho-D-ribitylamino)pyrimidin-4(3H)-one:NADP+ 1'-oxidoreductase, EC 1.1.1.302
   H(+) + NADPH + 2,5-diamino-4-hydroxy-6-(5-phosphonatoribosylamino)pyrimidine(3-) <=> 2,5-diamino-6-(1-D-ribitylamino)pyrimidin-4(3H)-one 5'-phosphate + NADP(+)  (intracellular)
   Genes: SIL_RS02570 [SiL_0521]

8. R09083, EC 1.14.99.40
   5,6-dimethylbenzimidazole + H2O + D-erythrose 4-phosphate(2-) <=> FMNH2 + dioxygen  (intracellular)
   Genes: bluB [SiL_2588]

9. GTP 8,9-hydrolase (phosphate-forming), EC 3.5.4.29
   3 H2O + GTP <=> 2 H(+) + 2-amino-5-formylamino-6-(1-D-ribosylamino)pyrimidin-4(3H)-one 5'-phosphate + 2 phosphate  (intracellular)
   Genes: SIL_RS07985 [SiL_1592]

10. ATP:FMN adenylyltransferase, EC 2.7.7.2
   H(+) + ATP + flavin mononucleotide <=> diphosphate(3-) + FAD  (intracellular)
   Genes: SIL_RS05645 [SiL_1132]

Genes: SIL_RS07970, ribH, ribC, SIL_RS05640, SIL_RS02570, bluB, SIL_RS07985, SIL_RS05645

Subsystem: Riboflavin metabolism